Toluene degradation in Paenibacillus mucilaginosus (strain KNP414)
Subsystem of Path2Models BMID000000141518, a genome-scale metabolic model of Paenibacillus mucilaginosus (strain KNP414). It holds 6 reactions and 4 genes.
The model assigns no subsystems; reactions are grouped by the KEGG pathway of their KEGG reaction, so a group may be only a fragment of its pathway. Arrows are two-way because the pipeline did not curate directions.

reaction | equation | compartment | EC | gene rule | PMID
toluene,NADH:oxygen oxidoreductase (1,2-hydroxylating) | H(+) + NADH(2-) + dioxygen + toluene <-> toluene-cis-1,2-dihydrodiol + NAD(+) | intracellular | 1.14.12.11 | KNP414_04439 | -
4-Methylmuconolactone lyase (decyclizing) | H(+) + 3-methyl-cis,cis-muconate <-> 4-carboxylatomethyl-4-methylbut-2-en-1,4-olide(1-) | intracellular | 5.5.1.1, 5.5.1.7 | KNP414_06295 | -
dienelactone hydrolase | H2O + 3-Chloro-2-methyldienelactone <-> H(+) + 3-chloro-2-methyl-maleylacetate | intracellular | 3.1.1.45 | KNP414_06070 | -
dienelactone hydrolase | H2O + 2-chloro-5-methyl-dienelactone <-> H(+) + 2-chloro-5-methyl-maleylacetate | intracellular | 3.1.1.-, 3.1.1.45 | KNP414_06070 | -
muconate cycloisomerase | H(+) + 3-methyl-cis,cis-muconate <-> 4-carboxylatomethyl-3-methylbut-2-en-1,4-olide(1-) | intracellular | 5.5.1.1 | KNP414_06295 | -
R09226 | H2O + 4-methyl-3-oxoadipate-enol-lactone <-> H(+) + 4-methyl-3-oxoadipate | intracellular | 3.1.1.-, 3.1.1.24 | MetaCyc_GJD1_6701_MONOMER | -